SRR9206100.asm1 (Gibbons-Lab/2021_microbiome_course_data): Sterol Biosynthesis
Organism: an organism or community that the file does not name
4 reactions and 1 gene.
The model file names no subsystems; reactions are grouped by the subsystem or pathway that their identifiers have in BiGG, VMH, KEGG or MetaCyc, so a group may be only a fragment of its pathway.

1. Hydroxymethylglutaryl CoA reductase (HMGCOAR), EC 1.1.1.34
   CoA + R Mevalonate + 2 NADP+ <-> 2 H+ + Hydroxymethylglutaryl CoA + 2 NADPH  (cytosol)
   MetaNetX MNXR100659

2. Mevalonate kinase  atp (MEVK1), EC 2.7.1.36
   ATP + R Mevalonate -> R 5 Phosphomevalonate + ADP + H+  (cytosol)
   Genes: k141_81_12
   Rhea 17065, 17066; KEGG R02245; MetaNetX MNXR101495

3. Phosphomevalonate kinase (PMEVK), EC 2.7.4.2
   R 5 Phosphomevalonate + ATP -> R 5 Diphosphomevalonate + ADP  (cytosol)
   Rhea 16341, 16342; KEGG R03245; MetaNetX MNXR103043

4. Diphosphomevalonate decarboxylase (DPMVD), EC 4.1.1.33
   R 5 Diphosphomevalonate + ATP -> ADP + CO2 + Isopentenyl diphosphate + Phosphate  (cytosol)
   Rhea 23732, 23733; KEGG R01121; MetaNetX MNXR97776